Glycolysis / Gluconeogenesis in an organism or community that the file does not name
Subsystem of bio3 (KristineYoo/Simulating-B.Natto), a genome-scale metabolic model of an organism or community that the file does not name. It holds 5 reactions.
The model file names no subsystems; reactions are grouped by the subsystem or pathway that their identifiers have in BiGG, VMH, KEGG or MetaCyc, so a group may be only a fragment of its pathway.

reaction | equation | compartment | EC | gene rule | PMID
ENO: Enolase | D-Glycerate 2-phosphate <=> H2O + Phosphoenolpyruvate | cytosol | 4.2.1.11 | - | -
GAPD: Glyceraldehyde-3-phosphate dehydrogenase | Glyceraldehyde 3-phosphate + NAD+ + Phosphate <=> 3-Phospho-D-glyceroyl phosphate + H+ + NADH | cytosol | 1.2.1.12, 1.2.1.59 | - | -
PGK: Phosphoglycerate kinase | 3-Phospho-D-glycerate + ATP <=> 3-Phospho-D-glyceroyl phosphate + ADP | cytosol | 2.7.2.3 | - | -
PDH: Pyruvate dehydrogenase | CoA + NAD+ + Pyruvate => Acetyl-CoA + CO2 + NADH | cytosol | 1.2.1.51, 1.2.4.1, 1.8.1.4, 2.3.1.12 | - | -
PGM: Phosphoglycerate mutase | D-Glycerate 2-phosphate <=> 3-Phospho-D-glycerate | cytosol | 5.4.2.1, 5.4.2.11, 5.4.2.12 | - | -